Cardiolipin Biosynthesis CL(i-12:0/a-25:0/a-17:0/18:2(9Z,11Z)) (SMP0050791, PW051699)

Organism: Homo sapiens
Category: Disease

Steps:
1. NADH + Dihydroxyacetone phosphate + Hydrogen Ion => NAD + Glycerol 3-phosphate; enzyme: Glycerol-3-phosphate dehydrogenase [NAD(+)], cytoplasmic (GPD1)
2. Isododecanoyl-CoA + Glycerol 3-phosphate => Coenzyme A + LPA(i-12:0/0:0); enzyme: Glycerol-3-phosphate acyltransferase 1, mitochondrial (GPAM)
3. LPA(i-12:0/0:0) + Anteisopentacosanoyl-CoA => Coenzyme A + PA(i-12:0/a-25:0); enzyme: 1-acyl-sn-glycerol-3-phosphate acyltransferase epsilon (AGPAT5)
4. PA(i-12:0/a-25:0) + Cytidine triphosphate => CDP-DG(i-12:0/a-25:0) + Pyrophosphate; enzyme: Phosphatidate cytidylyltransferase 2 (CDS2); EC 2.7.7.41
5. CDP-DG(i-12:0/a-25:0) + Glycerol 3-phosphate => Cytidine monophosphate + PGP(i-12:0/a-25:0); enzyme: CDP-diacylglycerol--glycerol-3-phosphate 3-phosphatidyltransferase, mitochondrial (PGS1); EC 2.7.8.5
6. Water + PGP(i-12:0/a-25:0) => PG(i-12:0/a-25:0) + Phosphate; enzyme: Phosphatidylglycerophosphatase and protein-tyrosine phosphatase 1 (PTPMT1)
7. PG(i-12:0/a-25:0) + CDP-DG(a-17:0/18:2(9Z,11Z)) => Cytidine monophosphate + CL(i-12:0/a-25:0/a-17:0/18:2(9Z,11Z)); enzyme: Cardiolipin synthase (CRLS1)

Linked pathways:
Glycolysis via Dihydroxyacetone phosphate

Proteins:
Phosphatidate cytidylyltransferase 2 (CDS2, O95674); Cardiolipin synthase (CRLS1, Q9UJA2); CDP-diacylglycerol--glycerol-3-phosphate 3-phosphatidyltransferase, mitochondrial (PGS1, Q32NB8); Glycerol-3-phosphate acyltransferase 1, mitochondrial (GPAM, Q9HCL2); Glycerol-3-phosphate dehydrogenase [NAD(+)], cytoplasmic (GPD1, P21695); Phosphatidylglycerophosphatase and protein-tyrosine phosphatase 1 (PTPMT1, Q8WUK0); 1-acyl-sn-glycerol-3-phosphate acyltransferase epsilon (AGPAT5, Q9NUQ2)

Metabolites:
Anteisopentacosanoyl-CoA; CDP-DG(a-17:0/18:2(9Z,11Z)); CDP-DG(i-12:0/a-25:0); CL(i-12:0/a-25:0/a-17:0/18:2(9Z,11Z)); Coenzyme A; Cytidine monophosphate; Cytidine triphosphate; Dihydroxyacetone phosphate; Glycerol 3-phosphate; Hydrogen Ion; Isododecanoyl-CoA; LPA(i-12:0/0:0); NAD; NADH; PA(i-12:0/a-25:0); PG(i-12:0/a-25:0); PGP(i-12:0/a-25:0); Phosphate; Pyrophosphate; Water

Summary:
Cardiolipin (CL) is an important component of the inner mitochondrial membrane where it constitutes about 20% of the total lipid composition. It is essential for the optimal function of numerous enzymes that are involved in mitochondrial energy metabolism. (Wikipedia) Cardiolipin biosynthesis occurs mainly in the mitochondria, but there also exists an alternative synthesis route for CDP-diacylglycerol that takes place in the endoplasmic reticulum. This second route may supplement this pathway. All membrane-localized enzymes are coloured dark green in the image. First, dihydroxyacetone phosphate (or glycerone phosphate) from glycolysis is used by the cytosolic enzyme glycerol-3-phosphate dehydrogenase [NAD(+)] to synthesize sn-glycerol 3-phosphate. Second, the mitochondrial outer membrane enzyme glycerol-3-phosphate acyltransferase esterifies an acyl-group to the sn-1 position of sn-glycerol 3-phosphate to form 1-acyl-sn-glycerol 3-phosphate (lysophosphatidic acid or LPA). Third, the enzyme 1-acyl-sn-glycerol-3-phosphate acyltransferase converts LPA into phosphatidic acid (PA or 1,2-diacyl-sn-glycerol 3-phosphate) by esterifying an acyl-group to the sn-2 position of the glycerol backbone. PA is then transferred to the inner mitochondrial membrane to continue cardiolipin synthesis. Fourth, magnesium-dependent phosphatidate cytidylyltransferase catalyzes the conversion of PA into CDP-diacylglycerol. Fifth, CDP-diacylglycerol--glycerol-3-phosphate 3-phosphatidyltransferase synthesizes phosphatidylglycerophosphate (PGP). Sixth, phosphatidylglycerophosphatase and protein-tyrosine phosphatase dephosphorylates PGP to form phosphatidylglycerol (PG). Last, cardiolipin synthase catalyzes the synthesis of cardiolipin by transferring a phosphatidyl group from a second CDP-diacylglycerol to PG. It requires a divalent metal cation cofactor. Newly synthesized cardiolipins undergo remodeling, a process carried out by the enzyme tafazzin. A mutated tafazzin gene disrupts this post-synthetic remodeling and causes Barth syndrome (BTHS), an X-linked human disease (PMID: 16973164). BTHS patients seem to lack acyl specificity and consequently, many potential cardiolipin species can exist (PMID: 16226238).

References:
PMID 16678169, PMID 21173190, PMID 22409430, PMID 18238778, PMID 16460752, PMID 24549054, PMID 7772607, PMID 14702039, PMID 17974005